Chlorocyclohexane and chlorobenzene degradation in an organism or community that the file does not name
Subsystem of Metapenta model (FLAGlab/MetaPeNTACore), a genome-scale metabolic model of an organism or community that the file does not name. It holds 6 reactions.
The model file names no subsystems; reactions are grouped by the subsystem or pathway that their identifiers have in BiGG, VMH, KEGG or MetaCyc, so a group may be only a fragment of its pathway.

1. 4-carboxymethylenebut-2-en-4-olide lactonohydrolase
   cis-4-Carboxymethylenebut-2-en-4-olide; + H2O; ⇌ 2-Maleylacetate;

2. 4-carboxymethylenebut-2-en-4-olide lactonohydrolase
   trans-4-Carboxymethylenebut-2-en-4-olide + H2O; ⇌ 2-Maleylacetate;

3. protoanemonin lactonohydrolase
   Protoanemonin; + H2O; ⇌ cis-Acetylacrylate

4. rxn03801
   cis-2-Chloro-4-carboxymethylenebut-2-en-1,4-olide; + H2O; ⇌ 2-Chloromaleylacetate

5. 4-carboxymethylenebut-2-en-4-olide lactonohydrolase
   2,5-Dichloro-carboxymethylenebut-2-en-4-olide + H2O; ⇌ 2,5-Dichloro-4-oxohex-2-enedioate;

6. 2,3,5-trichlorodienelactone lactonohydrolase
   2,3,5-Trichlorodienelactone + H2O; ⇌ 2,3,5-Trichloromaleylacetate